Amino sugar and nucleotide sugar metabolism in Zobellia galactanivorans (strain DSM 12802 / CIP 106680 / NCIMB 13871 / Dsij)
Subsystem of Path2Models BMID000000140290, a genome-scale metabolic model of Zobellia galactanivorans (strain DSM 12802 / CIP 106680 / NCIMB 13871 / Dsij). It holds 33 reactions and 41 genes.
The model assigns no subsystems; reactions are grouped by the KEGG pathway of their KEGG reaction, so a group may be only a fragment of its pathway. Arrows are two-way because the pipeline did not curate directions.

- alpha-D-mannose 1-phosphate(2-) <-> D-mannopyranose 6-phosphate(2-) in the intracellular. D-mannose 6-phosphate 1,6-phosphomutase (EC 5.4.2.8), encoded by zobellia_4412. KEGG R01818.
- beta-D-fructofuranose 6-phosphate(2-) <-> D-mannopyranose 6-phosphate(2-) in the intracellular. D-mannose-6-phosphate aldose-ketose-isomerase (EC 5.3.1.8), encoded by zobellia_628. KEGG R00772, R01819.
- H(+) + GDP-4-dehydro-6-deoxy-alpha-D-mannose(2-) + NADPH <-> GDP-beta-L-fucose(2-) + NADP(+) in the intracellular. GDP-L-fucose:NADP+ 4-oxidoreductase (3,5-epimerizing) (EC 1.1.1.271), encoded by zobellia_3172. KEGG R05692.
- H(+) + UDP-N-acetyl-3-O-(1-carboxylatovinyl)-alpha-D-glucosamine + NADPH <-> NADP(+) + UDP-N-acetyl-alpha-D-muramate in the intracellular. UDP-N-acetylmuramate:NADP+ oxidoreductase (EC 1.1.1.158), encoded by zobellia_706. KEGG R03192.
- H(+) + NADH(2-) + UDP-N-acetyl-3-O-(1-carboxylatovinyl)-alpha-D-glucosamine <-> UDP-N-acetyl-alpha-D-muramate + NAD(+) in the intracellular. UDP-N-acetylmuramate:NADP+ oxidoreductase (EC 1.1.1.158), encoded by zobellia_706. KEGG R03191.
- H2O + UDP-D-glucose(2-) + 2 NAD(+) <-> 3 H(+) + 2 NADH(2-) + UDP-alpha-D-glucuronate(3-) in the intracellular. UDP-glucose:NAD+ 6-oxidoreductase (EC 1.1.1.22), encoded by zobellia_3779. KEGG R00286.
- H2O + 2 NAD(+) + GDP-alpha-D-mannose <-> 3 H(+) + 2 NADH(2-) + GDP-D-mannuronate in the intracellular. GDP-D-mannose:NAD+ 6-oxidoreductase (EC 1.1.1.132), encoded by zobellia_1984. KEGG R00880.
- H2O + 2 NAD(+) + UDP-N-acetyl-alpha-D-galactosamine <-> 2 H(+) + H(+) + 2 NADH(2-) + UDP-N-2-acetamido-2-deoxy-alpha-D-glucuronate in the intracellular. R06894 (EC 1.1.1.-), encoded by zobellia_3771. KEGG R06894.
- H(+) + NADH(2-) + UDP-2-acetamido-2-deoxy-alpha-D-ribo-hex-3-uluronate <-> UDP-N-2-acetamido-2-deoxy-alpha-D-glucuronate + NAD(+) in the intracellular. UDP-N-acetyl-2-amino-2-deoxy-alpha-D-glucuronate:NAD+ 3-oxidoreductase (EC 1.1.1.-, 1.1.1.335), encoded by zobellia_1740. KEGG R10140.
- UDP-alpha-D-galacturonate <-> UDP-alpha-D-glucuronate(3-) in the intracellular. UDP-glucuronate 4-epimerase (EC 5.1.3.6), encoded by zobellia_3778. KEGG R01385.
- H2O + GDP-4-dehydro-6-deoxy-alpha-D-mannose(2-) <-> GDP-alpha-D-mannose in the intracellular. GDP-mannose 4,6-hydro-lyase (GDP-4-dehydro-6-deoxy-D-mannose-forming) (EC 4.2.1.47), encoded by zobellia_3173. KEGG R00888.
- UDP-D-glucose(2-) <-> UDP-alpha-D-galactose in the intracellular. UDP-glucose 4-epimerase (EC 5.1.3.2), encoded by zobellia_1996 or zobellia_2323. KEGG R00291.
- H(+) + alpha-D-galactose 1-phosphate(2-) + ADP <-> ATP + D-galactopyranose in the intracellular. ATP:D-galactose 1-phosphotransferase (EC 2.7.1.6), encoded by zobellia_154. KEGG R01092.
- H2O + N-acetyl-D-glucosamine 6-phosphate <-> acetate + 2-ammonio-2-deoxy-D-glucopyranose 6-phosphate(1-) in the intracellular. N-Acetyl-D-glucosamine-6-phosphate amidohydrolase (EC 3.5.1.25), encoded by zobellia_3351. KEGG R02059.
- L-glutamine zwitterion + beta-D-fructofuranose 6-phosphate(2-) <-> 2-ammonio-2-deoxy-D-glucopyranose 6-phosphate(1-) + L-glutamate in the intracellular. L-glutamine:D-fructose-6-phosphate isomerase (deaminating) (EC 2.6.1.16), encoded by zobellia_1408 or zobellia_3348 or zobellia_3722 or zobellia_44. KEGG R00768.
- H2O + 2-ammonio-2-deoxy-D-glucopyranose 6-phosphate(1-) <-> NH4(+) + beta-D-fructofuranose 6-phosphate(2-) in the intracellular. D-glucosamine-6-phosphate aminohydrolase (ketol isomerizing) (EC 3.5.99.6), encoded by zobellia_3348 or zobellia_3722 or zobellia_44 or zobellia_1408. KEGG R00765.
- beta-D-fructofuranose 6-phosphate(2-) <-> alpha-D-glucose 6-phosphate(2-) in the intracellular. alpha-D-Glucose 6-phosphate ketol-isomerase (EC 5.3.1.9), encoded by zobellia_1438 or zobellia_2678. KEGG R02740.
- H(+) + alpha-D-glucose 6-phosphate(2-) + ADP <-> ATP + alpha-D-glucose in the intracellular. ATP:alpha-D-glucose 6-phosphotransferase (EC 2.7.1.1, 2.7.1.2), encoded by zobellia_2675 or zobellia_325 or zobellia_3864 or zobellia_2729. KEGG R01786.
- an oligophosphate + alpha-D-glucose <-> an oligophosphate + alpha-D-glucose 6-phosphate(2-) in the intracellular. Polyphosphate:D-glucose 6-phosphotransferase (EC 2.7.1.63), encoded by zobellia_2729 or zobellia_2675 or zobellia_325 or zobellia_3864. KEGG R02189.
- H(+) + ADP + beta-D-fructofuranose 6-phosphate(2-) <-> beta-D-fructofuranose + ATP in the intracellular. ATP:D-fructose 6-phosphotransferase (EC 2.7.1.1, 2.7.1.4), encoded by zobellia_1491 or zobellia_4264. KEGG R00760, R00867.
- H(+) + CoA + N-acetyl-D-glucosamine 6-phosphate <-> acetyl-CoA(4-) + 2-ammonio-2-deoxy-D-glucopyranose 6-phosphate(1-) in the intracellular. acetyl-CoA:D-glucosamine-6-phosphate N-acetyltransferase (EC 2.3.1.4), encoded by zobellia_3351. KEGG R02058.
- H(+) + CoA + UDP-2,3-diacetamido-2,3-dideoxy-alpha-D-glucuronate <-> acetyl-CoA(4-) + UDP-2-acetamido-3-amino-2,3-dideoxy-alpha-D-glucuronate in the intracellular. acetyl-CoA:UDP-2-acetamido-3-amino-2,3-dideoxy-alpha-D-glucuronate 3-N-acetyltransferase (EC 2.3.1.201, 2.3.1.-), encoded by zobellia_1738. KEGG R10100.
- 2-oxoglutarate + UDP-2-acetamido-3-amino-2,3-dideoxy-alpha-D-glucuronate <-> UDP-2-acetamido-2-deoxy-alpha-D-ribo-hex-3-uluronate + L-glutamate in the intracellular. UDP-2-acetamido-3-amino-2,3-dideoxy-alpha-D-glucuronate:2-oxoglutarate aminotransferase (EC 2.6.1.-, 2.6.1.98), encoded by zobellia_1739. KEGG R10141.
- UDP-N-acetyl-alpha-D-glucosamine(2-) <-> UDP-N-acetyl-alpha-D-galactosamine in the intracellular. UDP-N-acetyl-D-glucosamine 4-epimerase (EC 5.1.3.2, 5.1.3.7), encoded by zobellia_3772. KEGG R00418.
- UDP-N-acetyl-alpha-D-glucosamine(2-) + phosphoenolpyruvate <-> UDP-N-acetyl-3-O-(1-carboxylatovinyl)-alpha-D-glucosamine + phosphate in the intracellular. Phosphoenolpyruvate:UDP-N-acetyl-D-glucosamine 1-carboxyvinyl-transferase (EC 2.5.1.7), encoded by zobellia_3967. KEGG R00660.
- (R)-lactate + N-acetyl-D-glucosamine 6-phosphate <-> N-acetyl-beta-muramate 6-phosphate + H2O in the intracellular. N-acetylmuramate 6-phosphate hydro-lyase (N-acetyl-D-glucosamine 6-phosphate forming) (EC 4.2.1.126), encoded by zobellia_3724. KEGG R08555.
- N-acetyl-alpha-D-mannosamine <-> N-acetyl-D-glucosamine in the intracellular. D-Mannitol:NAD+ 2-oxidoreductase (EC 5.-.-.-, 5.1.3.8), encoded by zobellia_1044. KEGG R01207.
- N,N'-diacetylchitobiose + H2O <-> 2 N-acetyl-D-glucosamine in the intracellular. chitobiose N-acetylglucosaminohydrolase (EC 3.2.1.52), encoded by zobellia_1026 or zobellia_2911 or zobellia_3352. KEGG R00022, R06141.
- H2O + chitin <-> N-acetyl-D-glucosamine + chitin in the intracellular. D-Mannitol:NAD+ 2-oxidoreductase (EC 3.2.1.14), encoded by zobellia_1015 or zobellia_3066. KEGG R01206, R06081.
- H2O + chitin <-> N-acetyl-D-glucosaminide + chitin in the intracellular. [1,4-(N-Acetyl-beta-D-glucosaminyl)]n glycanohydrolase (EC 3.2.1.14), encoded by zobellia_1015 or zobellia_3066. KEGG R02334, R06082.
- pyruvate + N-acetyl-alpha-D-mannosamine <-> N-acetylneuraminate in the intracellular. D-Mannitol:NAD+ 2-oxidoreductase (EC 4.1.3.3), encoded by zobellia_1041 or zobellia_1049. KEGG R01811.
- UDP-2,3-diacetamido-2,3-dideoxy-alpha-D-glucuronate <-> UDP-2,3-diacetamido-2,3-dideoxy-alpha-D-mannuronate in the intracellular. 2,3-diacetamido-2,3-dideoxy-alpha-D-glucuronate 2-epimerase (EC 5.1.3.23), encoded by zobellia_1741. KEGG R09600.
- H2O + 1,4-beta-D-Xylan <-> D-xylose + 1,4-beta-D-Xylan in the intracellular. D-xylose xylohydrolase (EC 3.2.1.37), encoded by zobellia_3896. KEGG R01433, R06203.